One subsystem of bin_10_unicycler (gzampieri/coco_paper), a genome-scale metabolic model of an organism or community that the file does not name: 6 reactions.
The model file names no subsystems; reactions are grouped by the subsystem or pathway that their identifiers have in BiGG, VMH, KEGG or MetaCyc, so a group may be only a fragment of its pathway.

1. Fatty acid oxidation (tetradecanoate)
   ATP + 7 CoA + 6 FAD + 6 H2O + 6 NAD+ + Tetradecanoate (n-C14:0) -> 7 Acetyl-CoA + AMP + 6 FADH2 + 6 H+ + 6 NADH + Diphosphate  (cytosol)

2. FAO10
   ATP + 9 CoA + 7 FAD + 8 H2O + 8 NAD+ + Octadecenoate (n-C18:1) -> 9 Acetyl-CoA + AMP + 7 FADH2 + 8 H+ + 8 NADH + Diphosphate  (cytosol)

3. FAO11
   ATP + 8 CoA + 6 FAD + 7 H2O + Hexadecenoate (n-C16:1) + 7 NAD+ -> 8 Acetyl-CoA + AMP + 6 FADH2 + 7 H+ + 7 NADH + Diphosphate  (cytosol)

4. Fatty acid oxidation (n-C16:0)
   ATP + 8 CoA + 7 FAD + 7 H2O + Hexadecanoate (n-C16:0) + 7 NAD+ -> 8 Acetyl-CoA + AMP + 7 FADH2 + 7 H+ + 7 NADH + Diphosphate  (cytosol)

5. PLIPA1E180, EC 3.1.1.32
   H2O + Phosphatidylethanolamine (dioctadecanoyl, n-C18:0) -> 2-Acyl-sn-glycero-3-phosphoethanolamine (n-C18:0) + H+ + Octadecanoate (n-C18:0)  (cytosol)

6. Fatty acid oxidation (octadecanoate)
   ATP + 9 CoA + 8 FAD + 8 H2O + 8 NAD+ + Octadecanoate (n-C18:0) -> 9 Acetyl-CoA + AMP + 8 FADH2 + 8 H+ + 8 NADH + Diphosphate  (cytosol)

Subsystem: Fatty Acid Metabolism